SRR9220031.asm1 (Gibbons-Lab/2021_microbiome_course_data): Central Metabolism
Organism: an organism or community that the file does not name
3 reactions and 3 genes.
The model file names no subsystems; reactions are grouped by the subsystem or pathway that their identifiers have in BiGG, VMH, KEGG or MetaCyc, so a group may be only a fragment of its pathway.

1. 1,3-propanediol dehydrogenase (13PPDH), EC 1.1.1.202
   3-Hydroxypropanal + H+ + NADH ⇌ 1,3-Propanediol + NAD+  (cytosol)
   Genes: k141_32_57
   Rhea 23188, 23189; KEGG R03119; MetaNetX MNXR94691

2. Fumarate reductase / succinate dehydrogenase (irreversible) (periplasmic, membrane potential dissipating) (FRD2rpp)
   2 H+ [periplasm] + Menaquinone 8 [cytosol] + Succinate [cytosol] → Fumarate [cytosol] + 2 H+ [cytosol] + Menaquinol 8 [cytosol]
   Genes: k141_73_28
   MetaNetX MNXR99638

3. Pyruvate,phosphate dikinase. (PPDK), EC 2.7.9.1
   ATP + Phosphate + Pyruvate → AMP + H+ + Phosphoenolpyruvate + Diphosphate  (cytosol)
   Genes: k141_74_10
   Rhea 10756, 10757; KEGG R00206; MetaNetX MNXR103107